Cardiolipin Biosynthesis CL(18:1(9Z)/20:5(5Z,8Z,11Z,14Z,17Z)/20:5(5Z,8Z,11Z,14Z,17Z)/14:0) (SMP0654773)

Organism: Rattus norvegicus
Category: Metabolite Pathway / Metabolic

Description
Cardiolipin (CL) is an important component of the inner mitochondrial membrane where it constitutes about 20% of the total lipid composition. It is essential for the optimal function of numerous enzymes that are involved in mitochondrial energy metabolism (Wikipedia). Cardiolipin biosynthesis occurs mainly in the mitochondria, but there also exists an alternative synthesis route for CDP-diacylglycerol that takes place in the endoplasmic reticulum. This second route may supplement this pathway. All membrane-localized enzymes are coloured dark green in the image. First, dihydroxyacetone phosphate (or glycerone phosphate) from glycolysis is used by the cytosolic enzyme glycerol-3-phosphate dehydrogenase [NAD(+)] to synthesize sn-glycerol 3-phosphate. Second, the mitochondrial outer membrane enzyme glycerol-3-phosphate acyltransferase esterifies an acyl-group to the sn-1 position of sn-glycerol 3-phosphate to form 1-acyl-sn-glycerol 3-phosphate (lysophosphatidic acid or LPA). Third, the enzyme 1-acyl-sn-glycerol-3-phosphate acyltransferase converts LPA into phosphatidic acid (PA or 1,2-diacyl-sn-glycerol 3-phosphate) by esterifying an acyl-group to the sn-2 position of the glycerol backbone. PA is then transferred to the inner mitochondrial membrane to continue cardiolipin synthesis. Fourth, magnesium-dependent phosphatidate cytidylyltransferase catalyzes the conversion of PA into CDP-diacylglycerol. Fifth, CDP-diacylglycerol--glycerol-3-phosphate 3-phosphatidyltransferase synthesizes phosphatidylglycerophosphate (PGP). Sixth, phosphatidylglycerophosphatase and protein-tyrosine phosphatase dephosphorylates PGP to form phosphatidylglycerol (PG). Last, cardiolipin synthase catalyzes the synthesis of cardiolipin by transferring a phosphatidyl group from a second CDP-diacylglycerol to PG. It requires a divalent metal cation cofactor.

References
PMID 15057822, PMID 22673903, PMID 15489334, PMID 15632090